47671.4 (emmamglass/ProbioticsAndWomensHealth): genome-scale metabolic model of Lautropia mirabilis
File 47671.4.sbml in the GitHub repository emmamglass/ProbioticsAndWomensHealth.

The model has 1132 reactions, 1248 metabolites and 886 genes. Metabolites by compartment: cytosol 1203, extracellular 45.
The model file names no subsystems; reactions are grouped by the subsystem or pathway that their identifiers have in BiGG, VMH, KEGG or MetaCyc, so a group may be only a fragment of its pathway.

Subsystems (reactions, genes):
- Reactions with no subsystem: 116, 131
- Purine metabolism: 65, 82
- Exchange and demand reactions: 46, 0
- Fatty acid biosynthesis: 42, 25
- Transport: 40, 0
- Porphyrin and chlorophyll metabolism: 37, 46
- Pyrimidine metabolism: 36, 42
- Arginine and proline metabolism: 27, 27
- Glycolysis / Gluconeogenesis: 25, 37
- Glycerophospholipid metabolism: 24, 18
- Glycine, serine and threonine metabolism: 23, 27
- Metabolism of xenobiotics by cytochrome P450: 21, 10
- Cysteine and methionine metabolism: 21, 24
- Ubiquinone and other terpenoid-quinone biosynthesis: 20, 28
- Alanine, aspartate and glutamate metabolism: 19, 27
- Phenylalanine, tyrosine and tryptophan biosynthesis: 19, 27
- Valine, leucine and isoleucine biosynthesis: 17, 11
- Nicotinate and nicotinamide metabolism: 16, 25
- One carbon pool by folate: 15, 11
- Fatty acid elongation: 15, 8
- Folate biosynthesis: 15, 10
- Amino sugar and nucleotide sugar metabolism: 14, 14
- Fructose and mannose metabolism: 14, 16
- Phenylalanine metabolism: 13, 20
- Lipopolysaccharide biosynthesis: 13, 19
- Citrate cycle (TCA cycle): 13, 23
- Valine, leucine and isoleucine degradation: 13, 9
- Methane metabolism: 13, 13
- Vitamin B6 metabolism: 12, 9
- Pentose phosphate pathway: 11, 15
- Pantothenate and CoA biosynthesis: 11, 13
- Lysine biosynthesis: 10, 14
- Riboflavin metabolism: 10, 9
- Starch and sucrose metabolism: 10, 10
- Pyruvate metabolism: 10, 18
- Glutathione metabolism: 10, 10
- Glyoxylate and dicarboxylate metabolism: 9, 25
- Benzoate degradation: 9, 12
- Terpenoid backbone biosynthesis: 9, 8
- Histidine metabolism: 9, 13
- Carotenoid biosynthesis: 8, 4
- Peptidoglycan biosynthesis: 8, 9
- Nitrogen metabolism: 8, 10
- Thiamine metabolism: 8, 10
- Streptomycin biosynthesis: 7, 8
- Fatty Acid Degradation: 7, 14
- Selenocompound metabolism: 7, 22
- Aminobenzoate degradation: 7, 7
- Glucosinolate biosynthesis: 7, 2
- Galactose metabolism: 7, 10
- Chloroalkane and chloroalkene degradation: 6, 6
- Sulfur metabolism: 6, 11
- Tryptophan metabolism: 5, 8
- Naphthalene degradation: 5, 4
- Tyrosine metabolism: 5, 6
- Glycerolipid metabolism: 5, 5
- Cyanoamino acid metabolism: 5, 3
- Biotin metabolism: 5, 5
- Propanoate metabolism: 5, 6
- Chlorocyclohexane and chlorobenzene degradation: 5, 3
- Fluorobenzoate degradation: 5, 1
- Drug metabolism - cytochrome P450: 4, 9
- Pentose and glucuronate interconversions: 4, 4
- Phenylpropanoid biosynthesis: 4, 3
- Taurine and hypotaurine metabolism: 4, 5
- Butanoate metabolism: 4, 2
- Xylene degradation: 4, 1
- Biosynthesis of 12-, 14- and 16-membered macrolides: 4, 1
- Monoterpenoid biosynthesis: 4, 1
- D-Alanine metabolism: 3, 3
- beta-Alanine metabolism: 3, 6
- Biosynthesis of unsaturated fatty acids: 3, 6
- Limonene and pinene degradation: 3, 4
- Lipoic acid metabolism: 3, 3
- D-Glutamine and D-glutamate metabolism: 3, 5
- Inositol phosphate metabolism: 3, 2
- D-Arginine and D-ornithine metabolism: 2, 1
- Lysine degradation: 2, 3
- Geraniol degradation: 2, 3
- molybdenum cofactor biosynthesis: 2, 10
- Aminoacyl-tRNA biosynthesis: 2, 5
- Styrene degradation: 2, 3
- Ether lipid metabolism: 2, 1
- Butirosin and neomycin biosynthesis: 2, 2
- dTDP-3-acetamido-alpha-D-fucose biosynthesis: 2, 2
- Sphingolipid metabolism: 2, 3
- Primary bile acid biosynthesis: 2, 1
- Biosynthesis of ansamycins: 2, 2
- Carbon fixation in photosynthetic organisms: 2, 2
- Ascorbate and aldarate metabolism: 2, 2
- Drug metabolism - other enzymes: 2, 3
- Biosynthesis of siderophore group nonribosomal peptides: 2, 3
- Toluene degradation: 2, 1
- Biosynthesis of vancomycin group antibiotics: 2, 2
- superpathway of cytosolic glycolysis (plants), pyruvate dehydrogenase and TCA cycle: 1, 4
- Retinol metabolism: 1, 4
- S-methyl-5'-thioadenosine degradation III: 1, 1
- Dioxin degradation: 1, 1
- Polycyclic aromatic hydrocarbon degradation: 1, 1
- Steroid degradation: 1, 1
- superpathway of seleno-compound metabolism: 1, 3
- Kdo transfer to lipid IVA III (Chlamydia): 1, 2
- cyanate degradation: 1, 5
- N-Glycan biosynthesis: 1, 4
- enterobacterial common antigen biosynthesis: 1, 5
- pyruvate fermentation to acetate and lactate I: 1, 6
- glycerol degradation V: 1, 1
- Polyketide sugar unit biosynthesis: 1, 2
- Glycosphingolipid biosynthesis - ganglio series: 1, 2
- base-degraded thiamine salvage: 1, 2
- Steroid hormone biosynthesis: 1, 2
- fatty acid beta-oxidation II (peroxisome): 1, 3
- unsaturated, even numbered fatty acid beta-oxidation: 1, 3
- acetyl-CoA fermentation to butanoate II: 1, 1
- C5-Branched dibasic acid metabolism: 1, 2
- lactose degradation II: 1, 1
- citrate lyase activation: 1, 1
- Phosphonate and phosphinate metabolism: 1, 1
- superpathway of (Kdo)2-lipid A biosynthesis: 1, 1
- 4-aminophenol degradation: 1, 0
- L-lysine degradation XI (mammalian): 1, 0
- L-lysine degradation IX: 1, 0
- Bisphenol degradation: 1, 0
- L-methionine biosynthesis IV (archaea): 1, 0
- poly(ribitol phosphate) wall teichoic acid biosynthesis I (B. subtilis): 1, 0
- rubber biosynthesis: 1, 0
- nitrate reduction I (denitrification): 1, 0
- oleoresin monoterpene volatiles biosynthesis: 1, 0
- assimilatory sulfate reduction II: 1, 0
- superpathway of fatty acid biosynthesis initiation (E. coli): 1, 0
- iron reduction and absorption: 1, 0
- L-lysine biosynthesis I: 1, 0
- nitrite-dependent anaerobic methane oxidation: 1, 0
- reductive TCA cycle II: 1, 0

Biomass reaction Biomass Reaction: 0.4 Protein biosynthesis + 0.15 RNA transcription + 0.05 DNA replication + 0.05 Lipid + 0.2 Cell Wall polymer + 0.2 Cofactor Pool + 20 H2O + 20 ATP => Biomass + 20 ADP + 20 Phosphate